EMBL GEMs Porphyromonas gingivalis ATCC 33277: NAD Metabolism
Organism: Porphyromonas gingivalis ATCC 33277
6 reactions and 4 genes.
The model file names no subsystems; reactions are grouped by the subsystem or pathway that their identifiers have in BiGG, VMH, KEGG or MetaCyc, so a group may be only a fragment of its pathway.

1. Nicotinate-mononucleotide adenylyltransferase (NADS2), EC 6.3.5.1
   ATP + Deamino-NAD+ + L-Glutamine + H2O -> AMP + L-Glutamate + H+ + NAD+ + Diphosphate  (cytosol)
   Genes: PGN_RS06885 [WP_012458273_1]

2. Nicotinamide ribonucleotide phosphohydrolase (NMNHYD), EC 3.1.3.5
   H2O + NMN -> Phosphate + N Ribosylnicotinamide C11H15N2O5  (cytosol)
   Genes: surE [WP_004583692_1]

3. Purine nucleoside phosphorylase (PNP), EC 2.4.2.1
   Phosphate + N Ribosylnicotinamide C11H15N2O5 <-> H+ + Nicotinamide + Alpha-D-Ribose 1-phosphate  (cytosol)
   Genes: PGN_RS06745 [WP_005874035_1] or PGN_RS05555 [WP_005874312_1]

4. Nucleotide phosphatase (NP1), EC 2.4.2.1
   H+ + Nicotinate + Alpha-D-Ribose 1-phosphate -> Phosphate + Nicotinate D-ribonucleoside  (cytosol)
   Genes: PGN_RS06745 [WP_005874035_1]

5. Nicotinate D-ribonucleotide synthase (ATP) (NICRNS), EC 2.7.1.173
   ATP + Nicotinate D-ribonucleoside -> ADP + H+ + Nicotinate D-ribonucleotide  (cytosol)

6. 5'-nucleotidase (NT5C), EC 3.1.3.5
   H2O + Nicotinate D-ribonucleotide -> Phosphate + Nicotinate D-ribonucleoside  (cytosol)
   Genes: surE [WP_004583692_1]

Genes: PGN_RS06885, surE, PGN_RS06745, PGN_RS05555